Ubiquinone and other terpenoid-quinone biosynthesis in Rothia dentocariosa ATCC 17931
Subsystem of AGORA 1.03 Rothia dentocariosa ATCC 17931, a genome-scale metabolic model of Rothia dentocariosa ATCC 17931. It holds 15 reactions and 10 genes.

- 2-Demethylmenaquinol 8 + S-Adenosyl-L-methionine → S-Adenosyl-L-homocysteine + H+ + Menaquinol 8 in the cytosol. S-adenosylmethione:2-demthylmenaquinole methyltransferase (menaquinone 8) (EC 2.1.1.163), encoded by 762948.3.peg.37.
- chorismate ⇌ Isochorismate in the cytosol. isochorismate synthase (EC 5.4.4.2), encoded by 762948.3.peg.182.
- 2-Oxoglutarate + H+ + Isochorismate → 2-Succinyl-5-enolpyruvyl-6-hydroxy-3-cyclohexene-1-carboxylate + CO2 in the cytosol. 2-succinyl-5-enolpyruvyl-6-hydroxy-3-cyclohexene-1-carboxylic-acid synthase, encoded by 762948.3.peg.45.
- 2-Succinyl-5-enolpyruvyl-6-hydroxy-3-cyclohexene-1-carboxylate → 2-Succinyl-6-hydroxy-2,4-cyclohexadiene-1-carboxylate + pyruvate in the cytosol. 2-succinyl-6-hydroxy-2,4-cyclohexadiene-1-carboxylate synthase (EC 4.2.99.20), encoded by 762948.3.peg.522.
- 2-Succinyl-6-hydroxy-2,4-cyclohexadiene-1-carboxylate → H2O + o-Succinylbenzoate in the cytosol. O-succinylbenzoate-CoA synthase (EC 4.2.1.113), encoded by 762948.3.peg.44.
- ATP + CoA + o-Succinylbenzoate → AMP + Diphosphate + O-Succinylbenzoyl-CoA in the cytosol. o-succinylbenzoate-CoA ligase (EC 6.2.1.26), encoded by 762948.3.peg.53.
- H+ + O-Succinylbenzoyl-CoA → 1,4-Dihydroxy-2-naphthoyl-CoA + H2O in the cytosol. 1,4-dihydroxy-2-naphthoyl-CoA synthase, encoded by 762948.3.peg.52.
- 1,4-Dihydroxy-2-naphthoyl-CoA + H2O → CoA + 1,4-Dihydroxy-2-naphthoate + H+ in the cytosol. 1,4-dihydroxy-2-naphthoyl-CoA hydrolase, encoded by 762948.3.peg.1546.
- 1,4-Dihydroxy-2-naphthoate + all-trans-Octaprenyl diphosphate → 2-Demethylmenaquinone 8 + CO2 + H+ + Diphosphate in the cytosol. 1,4-dihydroxy-2-naphthoate octaprenyltransferase, encoded by 762948.3.peg.54.
- O-Succinylbenzoyl-CoA → CoA + 1,4-Dihydroxy-2-naphthoate in the cytosol. naphthoate synthase (EC 4.1.3.36), encoded by g.3274.peg.1958.
- 2-Octaprenyl-6-methoxyphenol + 2 ATP + 3 H2O + NAD+ → 2-Octaprenyl-6-methoxy-1,4-benzoquinol + 2 ADP + 3 H+ + NADH + 2 phosphate in the cytosol. 2-octaprenyl-6-methoxyphenol hydroxylase (anaerobic), no gene assigned.
- 2-Octaprenyl-6-methoxy-1,4-benzoquinol + S-Adenosyl-L-methionine → 2-Octaprenyl-3-methyl-6-methoxy- 1,4-benzoquinol + S-Adenosyl-L-homocysteine + H+ in the cytosol. 2-Octaprenyl-6-methoxy-benzoquinol methylase (EC 2.1.1.201), encoded by 762948.3.peg.37.
- 2-Octaprenyl-3-methyl-6-methoxy- 1,4-benzoquinol + 2 ATP + 3 H2O + NAD+ → 2-Octaprenyl-3-methyl-5-hydroxy-6-methoxy-1,4-benzoquinol + 2 ADP + 3 H+ + NADH + 2 phosphate in the cytosol. 2-Octaprenyl-3-methyl-6-methoxy-1,4-benzoquinol hydroxylase (anaerobic), no gene assigned.
- 2-Octaprenyl-3-methyl-5-hydroxy-6-methoxy-1,4-benzoquinol + S-Adenosyl-L-methionine → S-Adenosyl-L-homocysteine + H+ + Ubiquinol-8 in the cytosol. 3-Dimethylubiquinonol 3-methyltransferase (EC 2.1.1.64), no gene assigned.
- 2-Octaprenylphenol + 2 ATP + 3 H2O + NAD+ → 2-Octaprenyl-6-hydroxyphenol + 2 ADP + 3 H+ + NADH + 2 phosphate in the cytosol. 2-Octaprenylphenol hydroxylase (anaerobic), no gene assigned.